A KEGG organism pathway
Organism: Arthrobacter sp. 24S4-2 (Prokaryotes > Bacteria > Actinomycetota > Arthrobacter)
Projected from a reference pathway through KEGG orthologs, so not all of it need apply to this organism.
Only part of this genome's gene assignments is listed here.

[Reaction sequence 1]
(1) Glycine + Lipoylprotein <=> [Protein]-S8-aminomethyldihydrolipoyllysine + CO2 (R03425, EC 1.4.4.2). Catalysed by glycine cleavage system P protein (glycine dehydrogenase): gcvP (FCN77_04300), gcvP (FCN77_22580).
(2) [Protein]-S8-aminomethyldihydrolipoyllysine + Tetrahydrofolate <=> Dihydrolipoylprotein + 5,10-Methylenetetrahydrofolate + Ammonia (R04125, EC 2.1.2.10). Catalysed by glycine cleavage system T protein (aminomethyltransferase): gcvT (FCN77_04305), gcvT (FCN77_22575).
(3) Dihydrolipoylprotein => Lipoylprotein. Dihydrolipoylprotein + NAD+ <=> Lipoylprotein + NADH + H+ (R03815, EC 1.8.1.4). Catalysed by dihydrolipoyl dehydrogenase: lpdA (FCN77_09025).
(4) From the substrate of step 2: Glycine + Tetrahydrofolate => Ammonia + 5,10-Methylenetetrahydrofolate. Glycine + Tetrahydrofolate + NAD+ <=> 5,10-Methylenetetrahydrofolate + Ammonia + CO2 + NADH + H+ (R01221, EC 1.4.1.27). Catalysed by glycine cleavage system P protein (glycine dehydrogenase): gcvP; dihydrolipoyl dehydrogenase: lpdA; glycine cleavage system T protein (aminomethyltransferase): gcvT; glycine cleavage system H protein: gcvH (FCN77_04310), gcvH (FCN77_08680), gcvH (FCN77_22570).

[Reaction sequence 2 (genes listed for only part of it)]
(1) D-Fructose 6-phosphate + D-Glyceraldehyde 3-phosphate <=> D-Erythrose 4-phosphate + D-Xylulose 5-phosphate. Reaction R01067.
(2) D-Erythrose 4-phosphate + D-Fructose 6-phosphate <=> Sedoheptulose 7-phosphate + D-Glyceraldehyde 3-phosphate. Sedoheptulose 7-phosphate + D-Glyceraldehyde 3-phosphate <=> D-Erythrose 4-phosphate + D-Fructose 6-phosphate (R08575, EC 2.2.1.2). Catalysed by transaldolase: tal (FCN77_13710).
(3) Sedoheptulose 7-phosphate + D-Glyceraldehyde 3-phosphate <=> D-Ribose 5-phosphate + D-Xylulose 5-phosphate. Reaction R01641.
(4) D-Xylulose 5-phosphate <=> D-Ribulose 5-phosphate. D-Ribulose 5-phosphate <=> D-Xylulose 5-phosphate (R01529, EC 5.1.3.1). Catalysed by ribulose-phosphate 3-epimerase: FCN77_10850.
(5) D-Ribulose 5-phosphate <=> D-Ribose 5-phosphate. D-Ribose 5-phosphate <=> D-Ribulose 5-phosphate (R01056, EC 5.3.1.6). Catalysed by ribose 5-phosphate isomerase B: FCN77_04900, FCN77_15865.

[Reaction sequence 3 (genes listed for only part of it)]
(1) D-Ribulose 5-phosphate + Formaldehyde <=> D-arabino-Hex-3-ulose 6-phosphate. Reaction R05338.
(2) D-arabino-Hex-3-ulose 6-phosphate <=> D-Fructose 6-phosphate (R05339, EC 5.3.1.27). Catalysed by 6-phospho-3-hexuloisomerase: hxlB (FCN77_23375).
(3) D-Fructose 6-phosphate => D-Fructose 1,6-bisphosphate. Reaction R00756.
(4) D-Fructose 1,6-bisphosphate <=> D-Glyceraldehyde 3-phosphate. D-Fructose 1,6-bisphosphate <=> Glycerone phosphate + D-Glyceraldehyde 3-phosphate (R01068, EC 4.1.2.13). Catalysed by fructose-bisphosphate aldolase, class II: fbaA (FCN77_03015).

[Reaction sequence 4 (genes listed for only part of it)]
(1) CO2 + D-Ribulose 1,5-bisphosphate => 3-Phospho-D-glycerate. Reaction R00024.
(2) 3-Phospho-D-glycerate <=> 3-Phospho-D-glyceroyl phosphate. Reaction R01512.
(3) 3-Phospho-D-glyceroyl phosphate <=> D-Glyceraldehyde 3-phosphate. D-Glyceraldehyde 3-phosphate + Orthophosphate + NAD+ <=> 3-Phospho-D-glyceroyl phosphate + NADH + H+ (R01061, EC 1.2.1.12). Catalysed by glyceraldehyde 3-phosphate dehydrogenase (phosphorylating): gap (FCN77_13665), FCN77_16035.
(4) D-Glyceraldehyde 3-phosphate <=> Glycerone phosphate. Reaction R01015.
(5) D-Glyceraldehyde 3-phosphate + Glycerone phosphate <=> D-Fructose 1,6-bisphosphate. Reaction R01068 (fbaA), as in step 4 of reaction sequence 3.
(6) D-Fructose 1,6-bisphosphate => D-Fructose 6-phosphate. D-Fructose 1,6-bisphosphate + H2O <=> D-Fructose 6-phosphate + Orthophosphate (R00762, EC 3.1.3.11). Catalysed by fructose-1,6-bisphosphatase II: glpX (FCN77_06880).
(7) D-Fructose 6-phosphate + D-Glyceraldehyde 3-phosphate <=> D-Erythrose 4-phosphate + D-Xylulose 5-phosphate. Reaction R01067.
(8) D-Erythrose 4-phosphate + Glycerone phosphate => Sedoheptulose 1,7-bisphosphate. Sedoheptulose 1,7-bisphosphate <=> Glycerone phosphate + D-Erythrose 4-phosphate (R01829, EC 4.1.2.13). Catalysed by fructose-bisphosphate aldolase, class II: fbaA.
(9) From the product of step 7: D-Erythrose 4-phosphate + D-Fructose 6-phosphate <=> Sedoheptulose 7-phosphate + D-Glyceraldehyde 3-phosphate. Reaction R08575 (tal), as in step 2 of reaction sequence 2.
(10) From the product of step 8: Sedoheptulose 1,7-bisphosphate => Sedoheptulose 7-phosphate. Reaction R01845.
(11) Sedoheptulose 7-phosphate + D-Glyceraldehyde 3-phosphate <=> D-Ribose 5-phosphate + D-Xylulose 5-phosphate. Reaction R01641.
(12) D-Ribose 5-phosphate <=> D-Ribulose 5-phosphate. Reaction R01056 (FCN77_04900, FCN77_15865), as in step 5 of reaction sequence 2.
(13) From the product of step 11: D-Xylulose 5-phosphate <=> D-Ribulose 5-phosphate. Reaction R01529 (FCN77_10850), as in step 4 of reaction sequence 2.
(14) D-Ribulose 5-phosphate => D-Ribulose 1,5-bisphosphate. Reaction R01523.

[Reaction sequence 5 (genes listed for only part of it)]
(1) beta-D-Glucose 6-phosphate => D-Glucono-1,5-lactone 6-phosphate. Reaction R02736 or R10907.
(2) D-Glucono-1,5-lactone 6-phosphate => 6-Phospho-D-gluconate. D-Glucono-1,5-lactone 6-phosphate + H2O <=> 6-Phospho-D-gluconate (R02035, EC 3.1.1.31). Catalysed by 6-phosphogluconolactonase: pgl (FCN77_13690).
(3) 6-Phospho-D-gluconate => D-Ribulose 5-phosphate. 6-Phospho-D-gluconate + NADP+ <=> D-Ribulose 5-phosphate + CO2 + NADPH + H+ (R01528, EC 1.1.1.44). Catalysed by 6-phosphogluconate dehydrogenase: gnd (FCN77_00015), gndA (FCN77_16090). Alternatively: 6-Phospho-D-gluconate + NAD+ <=> D-Ribulose 5-phosphate + CO2 + NADH + H+ (R10221, EC 1.1.1.343). Catalysed by 6-phosphogluconate dehydrogenase: gnd, gndA.
(4) D-Ribulose 5-phosphate <=> D-Xylulose 5-phosphate. Reaction R01529 (FCN77_10850), as in step 4 of reaction sequence 2.
(5) From the product of step 3: D-Ribulose 5-phosphate <=> D-Ribose 5-phosphate. Reaction R01056 (FCN77_04900, FCN77_15865), as in step 5 of reaction sequence 2.
(6) D-Ribose 5-phosphate + D-Xylulose 5-phosphate <=> Sedoheptulose 7-phosphate + D-Glyceraldehyde 3-phosphate. Reaction R01641.
(7) Sedoheptulose 7-phosphate + D-Glyceraldehyde 3-phosphate <=> D-Erythrose 4-phosphate + D-Fructose 6-phosphate. Reaction R08575 (tal), as in step 2 of reaction sequence 2.
(8) D-Erythrose 4-phosphate + D-Xylulose 5-phosphate <=> D-Fructose 6-phosphate + D-Glyceraldehyde 3-phosphate. Reaction R01067.
(9) D-Fructose 6-phosphate <=> alpha-D-Glucose 6-phosphate. Reaction R13199.
(10) alpha-D-Glucose 6-phosphate => beta-D-Glucose 6-phosphate. Reaction R02739.

[Reaction sequence 6 (genes listed for only part of it)]
(1) Acetyl-CoA + Oxaloacetate <=> Citrate. Citrate + CoA <=> Acetyl-CoA + H2O + Oxaloacetate (R00351, EC 2.3.3.1, 2.3.3.5). Catalysed by citrate synthase: FCN77_18035; 2-methylcitrate synthase: FCN77_08590.
(2) Citrate => cis-Aconitate. Reaction R01325.
(3) cis-Aconitate => Isocitrate. Reaction R01900.
(4) Isocitrate => Glyoxylate. Isocitrate <=> Succinate + Glyoxylate (R00479, EC 4.1.3.1). Catalysed by isocitrate/methylisocitrate lyase: aceA (FCN77_03345).
(5) Acetyl-CoA + Glyoxylate <=> (S)-Malate. (S)-Malate + CoA <=> Acetyl-CoA + H2O + Glyoxylate (R00472, EC 2.3.3.9). Catalysed by malate synthase: FCN77_03340.
(6) (S)-Malate <=> Oxaloacetate. Reaction R00342.

[Reaction sequence 7 (genes listed for only part of it)]
(1) 3-Phospho-D-glycerate => 3-Phosphonooxypyruvate. Reaction R01513.
(2) 3-Phosphonooxypyruvate => O-Phospho-L-serine. O-Phospho-L-serine + 2-Oxoglutarate <=> 3-Phosphonooxypyruvate + L-Glutamate (R04173, EC 2.6.1.52). Catalysed by phosphoserine aminotransferase: FCN77_04430.
(3) O-Phospho-L-serine => L-Serine. O-Phospho-L-serine + H2O <=> L-Serine + Orthophosphate (R00582, EC 3.1.3.3). Catalysed by phosphoserine phosphatase: serB (FCN77_13915).

[Further reactions]
Acetyl-CoA => Malonyl-CoA. ATP + Acetyl-CoA + HCO3- <=> ADP + Orthophosphate + Malonyl-CoA (R00742, EC 6.4.1.2). Catalysed by acetyl-CoA carboxylase biotin carboxyl carrier protein: FCN77_11330; acetyl-CoA/propionyl-CoA/long-chain acyl-CoA carboxylase, biotin carboxylase, biotin carboxyl carrier protein: FCN77_00510.
Propanoyl-CoA => (S)-Methylmalonyl-CoA. ATP + Propanoyl-CoA + HCO3- <=> ADP + Orthophosphate + (S)-Methylmalonyl-CoA (R01859, EC 6.4.1.3). Catalysed by acetyl-CoA/propionyl-CoA/long-chain acyl-CoA carboxylase, biotin carboxylase, biotin carboxyl carrier protein: FCN77_00510.
Succinate <=> Fumarate. Quinone + Succinate <=> Hydroquinone + Fumarate (R02164, EC 1.3.5.1). Catalysed by succinate dehydrogenase cytochrome b subunit: sdhC (FCN77_06605), sdhC (FCN77_18200).
Fumarate <=> (S)-Malate. (S)-Malate <=> Fumarate + H2O (R01082, EC 4.2.1.2). Catalysed by fumarate hydratase, class II: FCN77_06865.
Pyruvate => Phosphoenolpyruvate. ATP + Pyruvate + H2O <=> AMP + Phosphoenolpyruvate + Orthophosphate (R00199, EC 2.7.9.2). Catalysed by pyruvate, water dikinase: ppsA (FCN77_01835), ppsA (FCN77_12335).
Phosphoenolpyruvate => Oxaloacetate. Orthophosphate + Oxaloacetate <=> H2O + Phosphoenolpyruvate + CO2 (R00345, EC 4.1.1.31). Catalysed by phosphoenolpyruvate carboxylase: FCN77_03505.
Succinate <=> Succinyl-CoA. ATP + Succinate + CoA <=> ADP + Orthophosphate + Succinyl-CoA (R00405, EC 6.2.1.5). Catalysed by succinyl-CoA synthetase alpha subunit: sucD (FCN77_04555); succinyl-CoA synthetase beta subunit: sucC (FCN77_04550).
3-Phospho-D-glycerate <=> 2-Phospho-D-glycerate. 2-Phospho-D-glycerate <=> 3-Phospho-D-glycerate (R01518, EC 5.4.2.11). Catalysed by 2,3-bisphosphoglycerate-dependent phosphoglycerate mutase: FCN77_01090, FCN77_04055.
Phosphoenolpyruvate => Pyruvate. ATP + Pyruvate <=> ADP + Phosphoenolpyruvate (R00200, EC 2.7.1.40). Catalysed by pyruvate kinase: pyk (FCN77_09455).
Glycine => L-Serine. 5,10-Methylenetetrahydrofolate + Glycine + H2O <=> Tetrahydrofolate + L-Serine (R00945, EC 2.1.2.1). Catalysed by glycine hydroxymethyltransferase: FCN77_22565.
Acetate <=> Acetyl phosphate. ATP + Acetate <=> ADP + Acetyl phosphate (R00315, EC 2.7.2.1). Catalysed by acetate kinase: FCN77_20660.
Acetate => Acetyl-CoA. ATP + Acetate + CoA <=> AMP + Diphosphate + Acetyl-CoA (R00235, EC 6.2.1.1). Catalysed by acetyl-CoA synthetase: acs (FCN77_21355).
2-Dehydro-3-deoxy-6-phospho-D-gluconate <=> D-Glyceraldehyde 3-phosphate + Pyruvate (R05605, EC 4.1.2.14). Catalysed by 2-dehydro-3-deoxyphosphogluconate aldolase / (4S)-4-hydroxy-2-oxoglutarate aldolase: eda (FCN77_12450), eda (FCN77_23040).
O-Acetyl-L-serine + Hydrogen sulfide => L-Cysteine. O-Acetyl-L-serine + Hydrogen sulfide <=> L-Cysteine + Acetate (R00897, EC 2.5.1.47). Catalysed by cysteine synthase: cysK (FCN77_16075).
2-Methylcitrate => (Z)-But-2-ene-1,2,3-tricarboxylate. 2-Methylcitrate <=> (Z)-But-2-ene-1,2,3-tricarboxylate + H2O (R04424, EC 4.2.1.79). Catalysed by 2-methylcitrate dehydratase: FCN77_08600.
Pyruvate => Acetyl-CoA. Pyruvate + CoA + NAD+ <=> Acetyl-CoA + CO2 + NADH + H+ (R00209, EC 1.2.1.104). Catalysed by pyruvate dehydrogenase E1 component subunit alpha: pdhA (FCN77_02970), pdhA (FCN77_18230); pyruvate dehydrogenase E1 component: aceE (FCN77_16170), aceE (FCN77_21530); dihydrolipoyl dehydrogenase: lpdA; pyruvate dehydrogenase E2 component (dihydrolipoyllysine-residue acetyltransferase): FCN77_02960.
2-Oxoglutarate => Succinyl-CoA. 2-Oxoglutarate + CoA + NAD+ <=> Succinyl-CoA + CO2 + NADH + H+ (R08549, EC 1.2.1.105). Catalysed by dihydrolipoyl dehydrogenase: lpdA.
Formaldehyde => Formate. Formaldehyde + NAD+ + H2O <=> Formate + NADH + H+ (R00604, EC 1.2.1.46). Catalysed by glutathione-independent formaldehyde dehydrogenase: fdhA (FCN77_03230).

[Other genes on the map]
prpB (FCN77_08595): methylisocitrate lyase [K03417; EC 4.1.3.30]

Name of this pathway: Carbon metabolism - Arthrobacter sp. 24S4-2
KEGG pathway artz01200
Class: Pathway map

[Modules complete in this genome]
Cysteine biosynthesis, serine => cysteine (M00021)
Formaldehyde assimilation, ribulose monophosphate pathway (M00345)
Citrate cycle, first carbon oxidation, oxaloacetate => 2-oxoglutarate (M00010)
Citrate cycle, second carbon oxidation, 2-oxoglutarate => oxaloacetate (M00011)
Glycolysis, core module involving three-carbon compounds (M00002)
Glycolysis (Embden-Meyerhof pathway), glucose => pyruvate (M00001)
Pentose phosphate pathway, non-oxidative phase, fructose-6P => ribose-5P (M00007)
Glycine cleavage system (M00621)
Phosphate acetyltransferase-acetate kinase pathway, acetyl-CoA => acetate (M00579)
Pyruvate oxidation, pyruvate => acetyl-CoA (M00307)
Methylcitrate cycle (M00982)
